biomass (sysbiolux/ISB705MetabolicNetworkModeling), a genome-scale metabolic model of Homo sapiens: subsystems with one or two reactions

- FAD + Butyryl-CoA => FADH + Crotonoyl-CoA in the mitochondrion. "Acyl Coenzyme A Dehydrogenase (Butanoyl Coenzyme A), Mitochondrial" (EC 1.3.3.6, 1.3.8.1, 1.3.8.7, 1.3.99.-, 1.3.99.3), encoded by ACAD10 or ACADSB or ACADS or ACADM or ACAD11 or ACAD8 or ACAD9.
- NAD + (R)-3-Hydroxybutyric acid <=> Hydrogen Ion + NADH + Acetoacetic acid in the mitochondrion. (R)-3-Hydroxybutanoate:NAD+ Oxidoreductase (EC 1.1.1.30), encoded by BDH1 or BDH1 or BDH1.
Subsystem: Butanoate metabolism

- H2O + R Total 2 Coenzyme A => Hydrogen Ion + CoA + R Total 2 Position in the cytosol. R Group Coenzyme A Ligase, no gene assigned.
Subsystem: R group synthesis

- NADPH + Dehydroascorbic acid => NADP + Ascorbic acid in the cytosol. Dehydroascorbate Reductase (EC 1.6.5.4), encoded by GLRX or GLRX2 or GLRX2.
- Dehydroascorbic acid + 2 Glutathione => Hydrogen Ion + Ascorbic acid + Oxidized glutathione in the cytosol. Glutathione Dehydrogenase (Dehydroascorbate Reductase) (EC 1.8.5.1), no gene assigned.
Subsystem: Vitamin C metabolism

- Hydrogen Ion + NADPH + Glyoxylic acid => NADP + Glycolic acid in the cytosol. Glycolate Dehydrogenase (NADP) (EC 1.1.1.79), encoded by GRHPR.
Subsystem: Glyoxylate and dicarboxylate metabolism

- Hydrogen Ion + Uridine diphosphate glucuronic acid => CO2 + UDP-D-Xylose in the Golgi apparatus. "UDP-D-Glucuronate Decarboxylase, Golgi Apparatus" (EC 4.1.1.35), encoded by UXS1.
Subsystem: Nucleotide sugar metabolism

- Adenine + Phosphoribosyl pyrophosphate => Pyrophosphate + AMP in the cytosol. Adenine Phosphoribosyltransferase (EC 2.4.2.7, 2.4.2.8), encoded by APRT.
- Phosphoribosyl pyrophosphate + Hypoxanthine => Pyrophosphate + Inosinic acid in the cytosol. Hypoxanthine Phosphoribosyltransferase (Hypoxanthine) (EC 2.4.2.8), encoded by HPRT1.
Subsystem: Nucleotide salvage pathway

- NADP + "10,11-Dihydro-12-Epi-Leukotriene B4" <=> Hydrogen Ion + NADPH + "10,11-Dihydro-12-Oxo-Ltb4" in the cytosol. Carbonyl Reductase (NADPH) (EC 1.1.1.184), encoded by DHRS4 or CBR1 or CBR3.
Subsystem: Leukotriene metabolism

- Pyrophosphate + "Trans,Trans,Cis-Geranylgeranyl Diphosphate" <=> Farnesyl pyrophosphate + Dimethylallylpyrophosphate in the cytosol. " (2E, 6E)-Farnesyl Diphosphate Synthase" (EC 2.5.1.10), encoded by GGPS1 or FDPS.
Subsystem: N-glycan metabolism

- H2O + Cocaine => Hydrogen Ion + Benzoic acid + Ecgonine methyl ester in the endoplasmic reticulum. "Carboxylesterase (Cocaine), Endoplasmatic Reticulum" (EC 3.1.1.84), encoded by CES2.
Subsystem: Alkaloid synthesis